Path2Models BMID000000141767: genome-scale metabolic model of Thermosipho melanesiensis (strain BI429 / DSM 12029)
Generated automatically from KEGG and MetaCyc with the SuBliMinaL Toolbox for the Path2Models project (PMID 24180668). The file also holds 1257 placeholder transport steps without genes, one for each metabolite, which are not listed.

The model has 1221 reactions, 2453 metabolites and 833 genes. Metabolites by compartment: intracellular 1210, extracellular 1210, biomass 33.
The model assigns no subsystems; reactions are grouped by the KEGG pathway of their KEGG reaction, so a group may be only a fragment of its pathway. Arrows are two-way because the pipeline did not curate directions.

Subsystems (reactions, genes):
- Reactions with no subsystem: 452, 247
- Purine metabolism: 87, 93
- Pyrimidine metabolism: 77, 67
- Porphyrin and chlorophyll metabolism: 45, 52
- Fatty acid biosynthesis: 41, 5
- Glycolysis / Gluconeogenesis: 35, 49
- One carbon pool by folate: 30, 22
- Pyruvate metabolism: 29, 36
- Amino sugar and nucleotide sugar metabolism: 28, 47
- Arginine and proline metabolism: 28, 31
- Cysteine and methionine metabolism: 26, 30
- Aminoacyl-tRNA biosynthesis: 26, 54
- Glycine, serine and threonine metabolism: 25, 33
- Methane metabolism: 24, 46
- Galactose metabolism: 23, 21
- Alanine, aspartate and glutamate metabolism: 23, 34
- Carbon fixation pathways in prokaryotes: 22, 45
- Nicotinate and nicotinamide metabolism: 22, 23
- Starch and sucrose metabolism: 21, 22
- Citrate cycle (TCA cycle): 21, 25
- Carbon fixation in photosynthetic organisms: 20, 29
- Glyoxylate and dicarboxylate metabolism: 19, 19
- Phenylalanine, tyrosine and tryptophan biosynthesis: 19, 9
- Terpenoid backbone biosynthesis: 18, 21
- Pantothenate and CoA biosynthesis: 18, 17
- Folate biosynthesis: 18, 14
- Pentose phosphate pathway: 17, 28
- Valine, leucine and isoleucine degradation: 15, 21
- Fructose and mannose metabolism: 14, 23
- Butanoate metabolism: 14, 24
- Lysine biosynthesis: 14, 22
- Peptidoglycan biosynthesis: 14, 20
- Glycerophospholipid metabolism: 13, 16
- Riboflavin metabolism: 11, 11
- Biotin metabolism: 11, 7
- Propanoate metabolism: 10, 16
- Nitrogen metabolism: 10, 15
- Thiamine metabolism: 10, 7
- Histidine metabolism: 9, 9
- Glycerolipid metabolism: 9, 13
- Lysine degradation: 8, 10
- Cyanoamino acid metabolism: 8, 9
- Fatty acid degradation: 7, 4
- Valine, leucine and isoleucine biosynthesis: 7, 1
- Selenocompound metabolism: 7, 5
- beta-Alanine metabolism: 6, 7
- D-Glutamine and D-glutamate metabolism: 6, 18
- Phenylalanine metabolism: 6, 6
- Streptomycin biosynthesis: 6, 16
- Biosynthesis of unsaturated fatty acids: 5, 4
- Tyrosine metabolism: 5, 4
- Inositol phosphate metabolism: 4, 4
- Benzoate degradation: 4, 3
- Tryptophan metabolism: 4, 2
- Sulfur metabolism: 4, 5
- Glutathione metabolism: 4, 3
- Polyketide sugar unit biosynthesis: 4, 14
- Taurine and hypotaurine metabolism: 3, 10
- Glucosinolate biosynthesis: 3, 1
- Aminobenzoate degradation: 3, 3
- Vitamin B6 metabolism: 3, 4
- Pentose and glucuronate interconversions: 2, 5
- Fatty acid elongation: 2, 2
- Isoquinoline alkaloid biosynthesis: 2, 3
- Tropane, piperidine and pyridine alkaloid biosynthesis: 2, 4
- D-Alanine metabolism: 2, 6
- Butirosin and neomycin biosynthesis: 2, 2
- Lipoic acid metabolism: 2, 1
- Atrazine degradation: 2, 2
- Phenylpropanoid biosynthesis: 2, 1
- Ascorbate and aldarate metabolism: 1, 3
- Synthesis and degradation of ketone bodies: 1, 1
- Ubiquinone and other terpenoid-quinone biosynthesis: 1, 3
- Novobiocin biosynthesis: 1, 3
- Biosynthesis of vancomycin group antibiotics: 1, 4
- Nitrotoluene degradation: 1, 6
- Chloroalkane and chloroalkene degradation: 1, 1
- Zeatin biosynthesis: 1, 1
- Biosynthesis of ansamycins: 1, 1
- Bisphenol degradation: 1, 1
- Biosynthesis of type II polyketide products: 1, 1
- Dioxin degradation: 1, 1
- Xylene degradation: 1, 1
- Benzoxazinoid biosynthesis: 1, 1

Biomass reaction BIOMASS_REACTION: glycine + L-tyrosine zwitterion + L-aspartate(1-) + L-lysinium(1+) + L-threonine zwitterion + L-isoleucine zwitterion + L-leucine zwitterion + L-valine zwitterion + L-argininium(1+) + L-asparagine zwitterion + glutamate(1-) + L-glutamine zwitterion + L-proline + L-histidine zwitterion + L-alanine zwitterion + L-serine + L-cysteine zwitterion + L-methionine zwitterion + L-phenylalanine + L-tryptophan zwitterion + AMP + GMP(3-) + CMP + UMP(2-) + dAMP + dGMP(2-) + dCMP(2-) + dTMP + glycogen + ATP => ADP + phosphate + biomass